One subsystem of AGORA2 Salmonella enterica subsp enterica serovar Dublin str HWS51, a genome-scale metabolic model of Salmonella enterica subsp enterica serovar Dublin str HWS51, version 2.01: 18 reactions and 18 genes.

1. L-aspartate oxidase, EC 1.4.3.16
   L-aspartate + H2O + O2 -> Hydrogen peroxide + Ammonium + Oxaloacetate  (cytosol)
   Genes: BWD35_RS06180

2. L-aspartate oxidase, EC 1.4.3.16
   L-aspartate + Fumarate -> H+ + Iminoaspartate + Succinate  (cytosol)

3. quinolinate synthase, EC 4.1.99.-
   Dihydroxyacetone phosphate + Iminoaspartate -> 2 H2O + phosphate + quinolinate(2-)  (cytosol)
   Genes: 687860.3.4448.peg

4. Nicotinate-Nucleotide Diphosphorylase (Carboxylating), EC 2.4.2.19
   2 H+ + 5-Phospho-alpha-D-ribose 1-diphosphate + quinolinate(2-) -> CO2 + Nicotinate D-ribonucleotide + Diphosphate  (cytosol)
   Genes: 687860.3.4008.peg

5. Nicotinate-Nucleotide Adenylyltransferase, EC 2.7.7.1, 2.7.7.18
   ATP + H+ + Nicotinate D-ribonucleotide -> Deamino-NAD+ + Diphosphate  (cytosol)
   Genes: 687860.3.430_4.peg

6. NAD synthase (nh3), EC 6.3.1.5, 6.3.5.1
   ATP + Deamino-NAD+ + Ammonium -> AMP + H+ + NAD+ + Diphosphate  (cytosol)
   Genes: 687860.3.4728.peg

7. Nicotinate-nucleotide dimethylbenzimidazole phosphoribosyltransferase, EC 2.4.2.21
   5,6-Dimethylbenzimidazole + Nicotinate D-ribonucleotide -> N1-(5-Phospho-alpha-D-ribosyl)-5,6-dimethylbenzimidazole + H+ + Nicotinate  (cytosol)
   Genes: BWD35_RS09215

8. NAPRTase, EC 2.4.2.11
   H+ + Nicotinate + 5-Phospho-alpha-D-ribose 1-diphosphate -> Nicotinate D-ribonucleotide + Diphosphate  (cytosol)
   Genes: BWD35_RS15275

9. Nicotinate D-Ribonucleotide Phosphohydrolase, EC 3.1.3.-, 3.1.3.5
   H2O + Nicotinate D-ribonucleotide -> Nicotinate D-ribonucleoside + phosphate  (cytosol)
   Genes: BWD35_RS18255 or BWD35_RS23255 or BWD35_RS20685

10. nucleotide phosphatase, EC 2.4.2.1
   H+ + Nicotinate + alpha-D-Ribose 1-phosphate <-> Nicotinate D-ribonucleoside + phosphate  (cytosol)
   Genes: BWD35_RS21000

11. L-aspartate oxidase, EC 1.4.3.16
   L-aspartate + O2 -> Hydrogen peroxide + H+ + Iminoaspartate  (cytosol)
   Genes: 687860.3.3029.peg

12. NAD Kinase, EC 2.7.1.23
   ATP + NAD+ -> ADP + H+ + NADP+  (cytosol)
   Genes: BWD35_RS05970

13. NAD kinase (dTTP), EC 2.7.1.23
   dTTP + NAD+ -> dTDP + H+ + NADP+  (cytosol)
   Genes: BWD35_RS05970

14. nicotinamide-nucleotide adenylyltransferase, EC 2.7.7.1, 2.7.7.18
   ATP + H+ + NMN -> NAD+ + Diphosphate  (cytosol)
   Genes: BWD35_RS20965

15. NMN phosphatase, EC 3.1.3.2
   ADP + H+ + NMN -> ATP + N-Ribosylnicotinamide  (cytosol)
   Genes: BWD35_RS20965

16. Purine-Nucleoside Phosphorylase, EC 2.4.2.-, 2.4.2.1
   phosphate + N-Ribosylnicotinamide <-> H+ + Nicotinamide + alpha-D-Ribose 1-phosphate  (cytosol)
   Genes: BWD35_RS21000

17. nicotinamidase, EC 3.5.1.19
   H2O + Nicotinamide -> Nicotinate + Ammonium  (cytosol)
   Genes: BWD35_RS10715

18. NAD(P) transhydrogenase (B-specific), EC 1.6.1.1
   NAD+ + NADPH <-> NADH + NADP+  (cytosol)
   Genes: BWD35_RS23130 or BWD35_RS11700 or BWD35_RS11705

Genes: BWD35_RS06180, 687860.3.3029.peg, BWD35_RS05970, 687860.3.4728.peg, BWD35_RS15275, BWD35_RS20965, BWD35_RS10715, 687860.3.430_4.peg, BWD35_RS09215, 687860.3.4008.peg, BWD35_RS21000, BWD35_RS18255, BWD35_RS23255, BWD35_RS20685, 687860.3.4448.peg, BWD35_RS23130, BWD35_RS11700, BWD35_RS11705

Subsystem: NAD metabolism